One subsystem of AGORA 1.03 Bacteroides fragilis 3_1_12, a genome-scale metabolic model of Bacteroides fragilis 3_1_12: 14 reactions and 8 genes.

1. Erythrose 4-phosphate dehydrogenase, EC 1.2.1.72
   D-Erythrose 4-phosphate + H2O + NAD+ <-> 4-Phospho-D-erythronate + 2 H+ + NADH  (cytosol)
   Genes: 457424.5.peg.1863

2. Erythronate 4-phosphate (4per) dehydrogenase, EC 1.1.1.290
   4-Phospho-D-erythronate + NAD+ <-> H+ + NADH + 2-Oxo-3-hydroxy-4-phosphobutanoate  (cytosol)
   Genes: 457424.5.peg.2755

3. O-Phospho-4-hydroxy-L-threonine:2-oxoglutarate aminotransferase, EC 2.6.1.52
   L-glutamate(1-) + 2-Oxo-3-hydroxy-4-phosphobutanoate <-> 2-Oxoglutarate + O-Phospho-4-hydroxy-L-threonine  (cytosol)
   Genes: 457424.5.peg.817

4. 4-Hydroxy-L-threonine synthase, EC 4.2.3, 4.2.3.1
   H2O + O-Phospho-4-hydroxy-L-threonine -> 4-Hydroxy-L-threonine + phosphate  (cytosol)
   Genes: 457424.5.peg.2306

5. Pyridoxine 5-phosphate synthase
   1-deoxy-D-xylulose 5-phosphate + NAD+ + O-Phospho-4-hydroxy-L-threonine -> CO2 + 2 H2O + H+ + NADH + Pyridoxine 5-phosphate + phosphate  (cytosol)
   Genes: 457424.5.peg.3722

6. Pyridoxine 5-Phosphate Oxidase
   O2 + Pyridoxine 5-phosphate -> Hydrogen peroxide + Pyridoxal 5-phosphate  (cytosol)
   Genes: 457424.5.peg.2236

7. pyridoxine 5-phosphate oxidase (anaerboic
   NAD+ + Pyridoxine 5-phosphate -> H+ + NADH + Pyridoxal 5-phosphate  (cytosol)
   Genes: 457424.5.peg.2236

8. NAD-dependent threonine 4-phosphate dehydrogenase
   NAD+ + O-Phospho-4-hydroxy-L-threonine <-> 2-Amino-3-oxo-4-phosphonooxybutyrate + H+ + NADH  (cytosol)
   Genes: 457424.5.peg.1969

9. 4-hydroxythreonine-4-phosphate dehydrogenase
   2-Amino-3-oxo-4-phosphonooxybutyrate + H+ -> 3-Amino-2-oxopropyl phosphate + CO2  (cytosol)

10. pyridoxine 5-phosphate synthase
   3-Amino-2-oxopropyl phosphate + 1-deoxy-D-xylulose 5-phosphate -> 2 H2O + H+ + Pyridoxine 5-phosphate + phosphate  (cytosol)
   Genes: 457424.5.peg.3722

11. Pyridoxamine Kinase, EC 2.7.1.35
   ATP + Pyridoxamine -> ADP + H+ + Pyridoxamine 5-phosphate  (cytosol)
   Genes: 457424.5.peg.3808

12. Pyridoxamine 5-Phosphate Oxidase
   H2O + O2 + Pyridoxamine 5-phosphate -> Hydrogen peroxide + Ammonium + Pyridoxal 5-phosphate  (cytosol)
   Genes: 457424.5.peg.2236

13. Pyridoxal Kinase, EC 2.7.1.35
   ATP + Pyridoxal -> ADP + H+ + Pyridoxal 5-phosphate  (cytosol)
   Genes: 457424.5.peg.3808

14. Pyridoxine Kinase, EC 2.7.1.35
   ATP + Pyridoxine -> ADP + H+ + Pyridoxine 5-phosphate  (cytosol)
   Genes: 457424.5.peg.3808

Genes: 457424.5.peg.2306, 457424.5.peg.1863, 457424.5.peg.817, 457424.5.peg.2236, 457424.5.peg.3722, 457424.5.peg.2755, 457424.5.peg.1969, 457424.5.peg.3808

Subsystem: Vitamin B6 metabolism